One subsystem of Path2Models BMID000000141717, a genome-scale metabolic model of Flavobacterium branchiophilum (strain FL-15): 3 reactions and 3 genes.
The model assigns no subsystems; reactions are grouped by the KEGG pathway of their KEGG reaction, so a group may be only a fragment of its pathway. Arrows are two-way because the pipeline did not curate directions.

reaction | equation | compartment | EC | gene rule | PMID
Phosphonoacetate phosphonohydrolase | H2O + hydrogen phosphonatoacetate(2-) ⇌ H(+) + acetate + phosphate | intracellular | 3.11.1.2 | FBFL15_2046 | -
acetyl-CoA:demethylphosphinothricin N-acetyltransferase | H(+) + CoA + N-acetyl demethylphosphinothricin ⇌ acetyl-CoA(4-) + demethyl-phosphinothricin | intracellular | 2.3.1.- | FBFL15_1629 | -
alpha-D-Ribose-1,2-cyclic-phosphate-5-phosphate + H2O <=> D-Ribose 1,5-bisphosphate | kegg_C20440 + H2O ⇌ alpha-D-ribose 1,5-bisphosphate | intracellular | 3.1.4.55 | FBFL15_1146 | -

Subsystem: Phosphonate and phosphinate metabolism